# Base excision repair - Neomoorella thermoacetica DSM 521
KEGG pathway mtho03410
Organism: Neomoorella thermoacetica DSM 521 (Prokaryotes > Bacteria > Clostridia > Neomoorella)
Genes are placed on KEGG's reference pathway by orthology. The organism may not use every step.
Class: Genetic Information Processing > Replication and repair

## Genes
- nth (MOTHE_c19260): endonuclease III [K10773; EC 3.2.2.-, 4.2.99.18]
- mutM (MOTHE_c18690): formamidopyrimidine-DNA glycosylase [K10563; EC 3.2.2.23, 4.2.99.18]
- MOTHE_c22190: uracil DNA glycosylase superfamily protein [K21929; EC 3.2.2.27]
- nfo (MOTHE_c10870): putative endonuclease 4 [K01151; EC 3.1.21.2]
- polA (MOTHE_c18700): DNA polymerase I [K02335; EC 2.7.7.7]
- recJ (MOTHE_c16880): single-stranded-DNA-specific exonuclease RecJ [K07462; EC 3.1.-.-]
- ligA (MOTHE_c20570): DNA ligase [K01972; EC 6.5.1.2]
